# Fatty acid metabolism - Sulfitobacter sp. PM12
KEGG pathway sulp01212
Organism: Sulfitobacter sp. PM12 (Prokaryotes > Bacteria > Alphaproteobacteria > Sulfitobacter)
Projected from a reference pathway through KEGG orthologs, so not all of it need apply to this organism.
Only part of this genome's gene assignments is listed here.
Class: Pathway map

## Fatty acid biosynthesis, elongation (module M00083, complete in this genome)
(1) Acetyl-[acyl-carrier protein] + Malonyl-[acyl-carrier protein] => Acetoacetyl-[acp]. Acetyl-[acyl-carrier protein] + Malonyl-[acyl-carrier protein] <=> Acetoacetyl-[acp] + CO2 + Acyl-carrier protein (R04355, EC 2.3.1.179, 2.3.1.41). Catalysed by 3-oxoacyl-[acyl-carrier-protein] synthase I: fabB (AADW22_12870); 3-oxoacyl-[acyl-carrier-protein] synthase II: fabF (AADW22_07820).
(2) Acetoacetyl-[acp] => (3R)-3-Hydroxybutanoyl-[acyl-carrier protein]. Reaction R04533.
(3) (3R)-3-Hydroxybutanoyl-[acyl-carrier protein] => But-2-enoyl-[acyl-carrier protein]. (3R)-3-Hydroxybutanoyl-[acyl-carrier protein] <=> But-2-enoyl-[acyl-carrier protein] + H2O (R04428, EC 4.2.1.59). Catalysed by 3-hydroxyacyl-[acyl-carrier protein] dehydratase / trans-2-decenoyl-[acyl-carrier protein] isomerase: fabA (AADW22_12865); 3-hydroxyacyl-[acyl-carrier-protein] dehydratase: fabZ (AADW22_09430).
(4) But-2-enoyl-[acyl-carrier protein] => Butyryl-[acp]. Reaction R04429 or R04430.
(5) Butyryl-[acp] + Malonyl-[acyl-carrier protein] => 3-Oxohexanoyl-[acp]. Butyryl-[acp] + Malonyl-[acyl-carrier protein] <=> 3-Oxohexanoyl-[acp] + CO2 + Acyl-carrier protein (R04952, EC 2.3.1.179, 2.3.1.41). Catalysed by 3-oxoacyl-[acyl-carrier-protein] synthase I: fabB; 3-oxoacyl-[acyl-carrier-protein] synthase II: fabF.
(6) 3-Oxohexanoyl-[acp] => (3R)-3-Hydroxyhexanoyl-[acyl-carrier protein]. Reaction R04953.
(7) (3R)-3-Hydroxyhexanoyl-[acyl-carrier protein] => trans-Hex-2-enoyl-[acp]. (3R)-3-Hydroxyhexanoyl-[acyl-carrier protein] <=> trans-Hex-2-enoyl-[acp] + H2O (R04954, EC 4.2.1.59). Catalysed by 3-hydroxyacyl-[acyl-carrier protein] dehydratase / trans-2-decenoyl-[acyl-carrier protein] isomerase: fabA; 3-hydroxyacyl-[acyl-carrier-protein] dehydratase: fabZ.
(8) trans-Hex-2-enoyl-[acp] => Hexanoyl-[acp]. Reaction R04955 or R04956.
(9) Hexanoyl-[acp] + Malonyl-[acyl-carrier protein] => 3-Oxooctanoyl-[acp]. Hexanoyl-[acp] + Malonyl-[acyl-carrier protein] <=> 3-Oxooctanoyl-[acp] + CO2 + Acyl-carrier protein (R04957, EC 2.3.1.179, 2.3.1.41). Catalysed by 3-oxoacyl-[acyl-carrier-protein] synthase I: fabB; 3-oxoacyl-[acyl-carrier-protein] synthase II: fabF.
(10) 3-Oxooctanoyl-[acp] => (3R)-3-Hydroxyoctanoyl-[acyl-carrier protein]. Reaction R04536.
(11) (3R)-3-Hydroxyoctanoyl-[acyl-carrier protein] => trans-Oct-2-enoyl-[acp]. (3R)-3-Hydroxyoctanoyl-[acyl-carrier protein] <=> trans-Oct-2-enoyl-[acp] + H2O (R04537, EC 4.2.1.59). Catalysed by 3-hydroxyacyl-[acyl-carrier protein] dehydratase / trans-2-decenoyl-[acyl-carrier protein] isomerase: fabA; 3-hydroxyacyl-[acyl-carrier-protein] dehydratase: fabZ.
(12) trans-Oct-2-enoyl-[acp] => Octanoyl-[acp]. Reaction R04958 or R04959.
(13) Octanoyl-[acp] + Malonyl-[acyl-carrier protein] => 3-Oxodecanoyl-[acp]. Octanoyl-[acp] + Malonyl-[acyl-carrier protein] <=> 3-Oxodecanoyl-[acp] + CO2 + Acyl-carrier protein (R04960, EC 2.3.1.179, 2.3.1.41). Catalysed by 3-oxoacyl-[acyl-carrier-protein] synthase I: fabB; 3-oxoacyl-[acyl-carrier-protein] synthase II: fabF.
(14) 3-Oxodecanoyl-[acp] => (3R)-3-Hydroxydecanoyl-[acyl-carrier protein]. Reaction R04534.
(15) (3R)-3-Hydroxydecanoyl-[acyl-carrier protein] => trans-Dec-2-enoyl-[acp]. (3R)-3-Hydroxydecanoyl-[acyl-carrier protein] <=> trans-Dec-2-enoyl-[acp] + H2O (R04535, EC 4.2.1.59). Catalysed by 3-hydroxyacyl-[acyl-carrier protein] dehydratase / trans-2-decenoyl-[acyl-carrier protein] isomerase: fabA; 3-hydroxyacyl-[acyl-carrier-protein] dehydratase: fabZ.
(16) trans-Dec-2-enoyl-[acp] => Decanoyl-[acp]. Reaction R04961 or R04962.
(17) Decanoyl-[acp] + Malonyl-[acyl-carrier protein] => 3-Oxododecanoyl-[acp]. Decanoyl-[acp] + Malonyl-[acyl-carrier protein] <=> 3-Oxododecanoyl-[acp] + CO2 + Acyl-carrier protein (R04963, EC 2.3.1.179, 2.3.1.41). Catalysed by 3-oxoacyl-[acyl-carrier-protein] synthase I: fabB; 3-oxoacyl-[acyl-carrier-protein] synthase II: fabF.
(18) 3-Oxododecanoyl-[acp] => (3R)-3-Hydroxydodecanoyl-[acyl-carrier protein]. Reaction R04964.
(19) (3R)-3-Hydroxydodecanoyl-[acyl-carrier protein] => trans-Dodec-2-enoyl-[acp]. (3R)-3-Hydroxydodecanoyl-[acyl-carrier protein] <=> trans-Dodec-2-enoyl-[acp] + H2O (R04965, EC 4.2.1.59). Catalysed by 3-hydroxyacyl-[acyl-carrier protein] dehydratase / trans-2-decenoyl-[acyl-carrier protein] isomerase: fabA; 3-hydroxyacyl-[acyl-carrier-protein] dehydratase: fabZ.
(20) trans-Dodec-2-enoyl-[acp] => Dodecanoyl-[acyl-carrier protein]. Reaction R04724 or R04725.
(21) Dodecanoyl-[acyl-carrier protein] + Malonyl-[acyl-carrier protein] => 3-Oxotetradecanoyl-[acp]. Dodecanoyl-[acyl-carrier protein] + Malonyl-[acyl-carrier protein] <=> 3-Oxotetradecanoyl-[acp] + CO2 + Acyl-carrier protein (R04726, EC 2.3.1.179, 2.3.1.41). Catalysed by 3-oxoacyl-[acyl-carrier-protein] synthase I: fabB; 3-oxoacyl-[acyl-carrier-protein] synthase II: fabF.
(22) 3-Oxotetradecanoyl-[acp] => (3R)-3-Hydroxytetradecanoyl-[acyl-carrier protein]. Reaction R04566.
(23) (3R)-3-Hydroxytetradecanoyl-[acyl-carrier protein] => trans-Tetradec-2-enoyl-[acp]. (3R)-3-Hydroxytetradecanoyl-[acyl-carrier protein] <=> trans-Tetradec-2-enoyl-[acp] + H2O (R04568, EC 4.2.1.59). Catalysed by 3-hydroxyacyl-[acyl-carrier protein] dehydratase / trans-2-decenoyl-[acyl-carrier protein] isomerase: fabA; 3-hydroxyacyl-[acyl-carrier-protein] dehydratase: fabZ.
(24) trans-Tetradec-2-enoyl-[acp] => Tetradecanoyl-[acp]. Reaction R04966 or R04967.
(25) Tetradecanoyl-[acp] + Malonyl-[acyl-carrier protein] => 3-Oxohexadecanoyl-[acp]. Tetradecanoyl-[acp] + Malonyl-[acyl-carrier protein] <=> 3-Oxohexadecanoyl-[acp] + CO2 + Acyl-carrier protein (R04968, EC 2.3.1.179, 2.3.1.41). Catalysed by 3-oxoacyl-[acyl-carrier-protein] synthase I: fabB; 3-oxoacyl-[acyl-carrier-protein] synthase II: fabF.
(26) 3-Oxohexadecanoyl-[acp] => (3R)-3-Hydroxypalmitoyl-[acyl-carrier protein]. Reaction R04543.
(27) (3R)-3-Hydroxypalmitoyl-[acyl-carrier protein] => trans-Hexadec-2-enoyl-[acp]. (3R)-3-Hydroxypalmitoyl-[acyl-carrier protein] <=> trans-Hexadec-2-enoyl-[acp] + H2O (R04544, EC 4.2.1.59). Catalysed by 3-hydroxyacyl-[acyl-carrier protein] dehydratase / trans-2-decenoyl-[acyl-carrier protein] isomerase: fabA; 3-hydroxyacyl-[acyl-carrier-protein] dehydratase: fabZ.
(28) trans-Hexadec-2-enoyl-[acp] => Hexadecanoyl-[acp]. Reaction R04969 or R04970.

## beta-Oxidation (module M00087, complete in this genome)
(1) Palmitoyl-CoA => trans-Hexadec-2-enoyl-CoA. Palmitoyl-CoA + FAD <=> trans-Hexadec-2-enoyl-CoA + FADH2 (R01279, EC 1.3.8.7). Catalysed by acyl-CoA dehydrogenase: AADW22_14925.
(2) trans-Hexadec-2-enoyl-CoA <=> (S)-3-Hydroxyhexadecanoyl-CoA. Reaction R04738.
(3) (S)-3-Hydroxyhexadecanoyl-CoA <=> 3-Oxopalmitoyl-CoA. Reaction R04737.
(4) 3-Oxopalmitoyl-CoA <=> Tetradecanoyl-CoA + Acetyl-CoA. Tetradecanoyl-CoA + Acetyl-CoA <=> CoA + 3-Oxopalmitoyl-CoA (R03991, EC 2.3.1.16). Catalysed by acetyl-CoA acyltransferase: AADW22_16505, AADW22_18345.
(5) Tetradecanoyl-CoA => trans-Tetradec-2-enoyl-CoA. Tetradecanoyl-CoA + FAD <=> trans-Tetradec-2-enoyl-CoA + FADH2 (R03990, EC 1.3.8.7). Catalysed by acyl-CoA dehydrogenase: AADW22_14925.
(6) trans-Tetradec-2-enoyl-CoA <=> (S)-3-Hydroxytetradecanoyl-CoA. Reaction R04740.
(7) (S)-3-Hydroxytetradecanoyl-CoA <=> 3-Oxotetradecanoyl-CoA. Reaction R04739.
(8) 3-Oxotetradecanoyl-CoA <=> Lauroyl-CoA + Acetyl-CoA. Lauroyl-CoA + Acetyl-CoA <=> CoA + 3-Oxotetradecanoyl-CoA (R03858, EC 2.3.1.16). Catalysed by acetyl-CoA acyltransferase: AADW22_16505, AADW22_18345.
(9) Lauroyl-CoA => 2-trans-Dodecenoyl-CoA. Lauroyl-CoA + FAD <=> 2-trans-Dodecenoyl-CoA + FADH2 (R03857, EC 1.3.8.7). Catalysed by acyl-CoA dehydrogenase: AADW22_14925.
(10) 2-trans-Dodecenoyl-CoA <=> (S)-3-Hydroxydodecanoyl-CoA. Reaction R04170.
(11) (S)-3-Hydroxydodecanoyl-CoA <=> 3-Oxododecanoyl-CoA. Reaction R04741.
(12) 3-Oxododecanoyl-CoA <=> Decanoyl-CoA + Acetyl-CoA. Decanoyl-CoA + Acetyl-CoA <=> CoA + 3-Oxododecanoyl-CoA (R04742, EC 2.3.1.16). Catalysed by acetyl-CoA acyltransferase: AADW22_16505, AADW22_18345.
(13) Decanoyl-CoA => trans-Dec-2-enoyl-CoA. Decanoyl-CoA + FAD <=> trans-Dec-2-enoyl-CoA + FADH2 (R04754, EC 1.3.8.7). Catalysed by acyl-CoA dehydrogenase: AADW22_14925.
(14) trans-Dec-2-enoyl-CoA <=> (S)-Hydroxydecanoyl-CoA. Reaction R04744.
(15) (S)-Hydroxydecanoyl-CoA <=> 3-Oxodecanoyl-CoA. Reaction R04743.
(16) 3-Oxodecanoyl-CoA <=> Octanoyl-CoA + Acetyl-CoA. Octanoyl-CoA + Acetyl-CoA <=> CoA + 3-Oxodecanoyl-CoA (R03778, EC 2.3.1.16). Catalysed by acetyl-CoA acyltransferase: AADW22_16505, AADW22_18345.
(17) Octanoyl-CoA => trans-Oct-2-enoyl-CoA. Octanoyl-CoA + FAD <=> trans-Oct-2-enoyl-CoA + FADH2 (R03777, EC 1.3.8.7). Catalysed by acyl-CoA dehydrogenase: AADW22_14925.
(18) trans-Oct-2-enoyl-CoA <=> (S)-3-Hydroxyoctanoyl-CoA. Reaction R04746.
(19) (S)-3-Hydroxyoctanoyl-CoA <=> 3-Oxooctanoyl-CoA. Reaction R04745.
(20) 3-Oxooctanoyl-CoA <=> Hexanoyl-CoA + Acetyl-CoA. Hexanoyl-CoA + Acetyl-CoA <=> CoA + 3-Oxooctanoyl-CoA (R04747, EC 2.3.1.16). Catalysed by acetyl-CoA acyltransferase: AADW22_16505, AADW22_18345.
(21) Hexanoyl-CoA => trans-Hex-2-enoyl-CoA. Hexanoyl-CoA + FAD <=> trans-Hex-2-enoyl-CoA + FADH2 (R04751, EC 1.3.8.7). Catalysed by acyl-CoA dehydrogenase: AADW22_14925.
(22) trans-Hex-2-enoyl-CoA <=> (S)-Hydroxyhexanoyl-CoA. Reaction R04749.
(23) (S)-Hydroxyhexanoyl-CoA <=> 3-Oxohexanoyl-CoA. Reaction R04748.
(24) 3-Oxohexanoyl-CoA <=> Butanoyl-CoA + Acetyl-CoA. Acetyl-CoA + Butanoyl-CoA <=> CoA + 3-Oxohexanoyl-CoA (R01177, EC 2.3.1.16, 2.3.1.9). Catalysed by acetyl-CoA C-acetyltransferase: AADW22_17970; acetyl-CoA acyltransferase: AADW22_16505, AADW22_18345.
(25) Butanoyl-CoA <=> Crotonoyl-CoA. Butanoyl-CoA + FAD <=> FADH2 + Crotonoyl-CoA (R01175, EC 1.3.8.7). Catalysed by acyl-CoA dehydrogenase: AADW22_14925.
(26) Crotonoyl-CoA <=> (S)-3-Hydroxybutanoyl-CoA. Reaction R03026.
(27) (S)-3-Hydroxybutanoyl-CoA <=> Acetoacetyl-CoA. Reaction R01975.
(28) Acetoacetyl-CoA <=> Acetyl-CoA. 2 Acetyl-CoA <=> CoA + Acetoacetyl-CoA (R00238, EC 2.3.1.16, 2.3.1.9). Catalysed by acetyl-CoA C-acetyltransferase: AADW22_17970; acetyl-CoA acyltransferase: AADW22_16505, AADW22_18345.

## Further reactions
- Acetyl-CoA => Malonyl-CoA. ATP + Acetyl-CoA + HCO3- <=> ADP + Orthophosphate + Malonyl-CoA (R00742, EC 6.4.1.2). Catalysed by acetyl-CoA carboxylase, biotin carboxylase subunit: accC (AADW22_07675); acetyl-CoA carboxylase carboxyl transferase subunit beta: accD (AADW22_01000); acetyl-CoA carboxylase biotin carboxyl carrier protein: accB (AADW22_07680).
- Malonyl-CoA => Malonyl-[acyl-carrier protein]. Malonyl-CoA + Acyl-carrier protein <=> CoA + Malonyl-[acyl-carrier protein] (R01626, EC 2.3.1.39). Catalysed by [acyl-carrier-protein] S-malonyltransferase: fabD (AADW22_07800).
- Hexadecanoyl-[acp] => 3-Oxostearoyl-[acp]. Hexadecanoyl-[acp] + Malonyl-[acyl-carrier protein] <=> 3-Oxostearoyl-[acp] + Acyl-carrier protein + CO2 (R07762, EC 2.3.1.179, 2.3.1.41). Catalysed by 3-oxoacyl-[acyl-carrier-protein] synthase I: fabB; 3-oxoacyl-[acyl-carrier-protein] synthase II: fabF.
- (3R)-3-Hydroxyoctadecanoyl-[acyl-carrier protein] => (2E)-Octadecenoyl-[acp]. (3R)-3-Hydroxyoctadecanoyl-[acyl-carrier protein] <=> (2E)-Octadecenoyl-[acp] + H2O (R07764, EC 2.3.1.-, 4.2.1.-). Catalysed by 3-hydroxyacyl-[acyl-carrier-protein] dehydratase: fabZ.

## Modules complete in this genome
- Fatty acid biosynthesis, elongation (M00083)
- beta-Oxidation (M00087)
